A KEGG organism pathway
Organism: Gordonia sp. X0973 (Prokaryotes > Bacteria > Actinomycetota > Gordonia)
The steps and any description are KEGG's general ones. This genome's genes are matched to them by orthology.
Only part of this genome's gene assignments is listed here.

Genes:
  HUN08_04680: phospholipase C [K01114; EC 3.1.4.3]
  HUN08_16785: glutamate decarboxylase [K01580; EC 4.1.1.15]
  secA2 (HUN08_09455): preprotein translocase subunit SecA [K03070; EC 7.4.2.8]
  secA (HUN08_13695): preprotein translocase subunit SecA [K03070; EC 7.4.2.8]
  secE (HUN08_15040): preprotein translocase subunit SecE [K03073]
  secG (HUN08_08975): preprotein translocase subunit SecG [K03075]
  secY (HUN08_13920): preprotein translocase subunit SecY [K03076]
  ffh (HUN08_07340): signal recognition particle subunit SRP54 [K03106; EC 3.6.5.4]
  ftsY (HUN08_07310): fused signal recognition particle receptor [K03110]
  yajC (HUN08_08695): preprotein translocase subunit YajC [K03210]
  yidC (HUN08_18260): YidC/Oxa1 family membrane protein insertase [K03217]
  ribD (HUN08_08905): diaminohydroxyphosphoribosylaminopyrimidine deaminase / 5-amino-6-(5-phosphoribosylamino)uracil reductase [K11752; EC 3.5.4.26, 1.1.1.193]

The pathway described above: Quorum sensing - Gordonia sp. X0973
KEGG pathway goo02024
Class: Cellular Processes > Cellular community - prokaryotes

Quorum sensing (QS) is a regulatory system that allows bacteria to share information about cell density and adjust gene expression accordingly. All QS bacteria produce and release chemical signal molecules called autoinducers (AIs) that increase in concentration as a function of cell density. The most commonly studied AIs belong to one of the following three categories: acylated homoserine lactones, also referred to as AI-1, used by Gram-negative bacteria; peptide signals, used by Gram-positive bacteria; and AI-2, used by both Gram-negative and Gram-positive bacteria. QS can be divided into at least 4 steps: production of AIs by the bacterial cell; release of AIs, either actively or passively, into the surrounding environment; recognition of AIs by specific receptors; and leading to changes in gene regulation once they exceed a threshold concentration. The processes controlled by QS include virulence, competence, conjugation, antibiotic production, motility, sporulation, and biofilm formation.
